SRR9205559.asm1 (Gibbons-Lab/2021_microbiome_course_data): genome-scale metabolic model of an organism or community that the file does not name
File SRR9205559.asm1.xml.gz in the GitHub repository Gibbons-Lab/2021_microbiome_course_data.
Description: This model was built with CarveMe version 1.5.1

The model has 2646 reactions, 1608 metabolites and 776 genes. Metabolites by compartment: cytosol 1061, periplasm 275, extracellular space 272.
The model file names no subsystems; reactions are grouped by the subsystem or pathway that their identifiers have in BiGG, VMH, KEGG or MetaCyc, so a group may be only a fragment of its pathway.

Subsystems (reactions, genes):
- Exchange and demand reactions: 268, 0
- Transport, Inner Membrane: 223, 84
- Transport: 157, 90
- Alternate Carbon Metabolism: 132, 124
- Cofactor and Prosthetic Group Biosynthesis: 128, 107
- Nucleotide Salvage Pathway: 118, 58
- Glycerophospholipid metabolism: 107, 18
- PHAs Metabolism: 95, 3
- Transport, Outer Membrane Porin: 85, 5
- Inorganic Ion Transport and Metabolism: 55, 53
- Amino Acid Metabolism: 54, 24
- Nucleotide Metabolism: 47, 20
- Transport, Outer Membrane: 45, 7
- Reactions with no subsystem: 45, 35
- Cell Envelope Biosynthesis: 44, 35
- Transport, extracellular: 40, 30
- Fatty Acid Metabolism: 37, 13
- Murein Recycling: 35, 17
- Arginine and proline metabolism: 29, 20
- Glycolysis / Gluconeogenesis: 29, 47
- Membrane Lipid Metabolism: 28, 14
- Purine and Pyrimidine Biosynthesis: 28, 31
- Methionine Metabolism: 27, 21
- Oxidative Phosphorylation: 26, 38
- Valine, leucine, and isoleucine metabolism: 22, 23
- Cofactor and Prosthetic Group Metabolism: 21, 25
- Tyrosine, Tryptophan, and Phenylalanine Metabolism: 21, 28
- Pyrimidine metabolism: 21, 8
- Pyruvate metabolism: 19, 25
- Amino acids and related molecules: 18, 14
- Folate Metabolism: 18, 19
- Histidine metabolism: 18, 18
- Cysteine Metabolism: 17, 29
- Butanoate metabolism: 17, 18
- Murein Biosynthesis: 16, 9
- Citric Acid Cycle: 16, 20
- Transport, solvent extrusion: 16, 6
- Threonine and Lysine Metabolism: 15, 22
- Pentose phosphate pathway: 15, 18
- Nitrogen metabolism: 14, 11
- Glycine and Serine Metabolism: 14, 19
- Lipid Metabolism: 11, 8
- Purine metabolism: 11, 7
- Carbohydrates and related molecules: 11, 9
- ATP-driven transport: 11, 7
- Xenobiotic tolerance: 11, 5
- Alanine and Aspartate Metabolism: 9, 13
- Starch and sucrose metabolism: 9, 8
- Central Metabolism: 8, 10
- Fructose and mannose metabolism: 8, 11
- Carbohydrate Metabolism: 8, 5
- Energy Production and Conversion: 8, 7
- Alternate Carbon and Nitrogen source, Amines and Polyamines Metabolism: 8, 2
- Iron uptake and metabolism: 8, 3
- Polyprenyl Metabolism: 8, 3
- Valine, leucine and isoleucine degradation: 8, 9
- Glutamate metabolism: 8, 16
- Metabolite Repair: 8, 2
- Transport, ABC system: 7, 6
- Alternate Carbon, Levulinate Metabolism: 7, 2
- Nucleotides: 7, 7
- Redox Metabolism: 7, 9
- Glycine, serine and threonine metabolism: 7, 9
- Fatty acid activation: 7, 6
- Secondary transporters: 6, 7
- Fatty Acid Degradation: 6, 8
- Lipids: 6, 8
- Selenoamino acid metabolism: 6, 6
- Transport of unknown mechanism: 6, 1
- Methylglyoxal Metabolism: 6, 11
- Aromatic Compound degradation: 6, 3
- Folate biosynthesis: 6, 4
- Aromatic Compounds Degradation, B Ketoadipate pathway: 5, 0
- Lysine biosynthesis: 5, 5
- Lysine metabolism: 5, 3
- Propanoate metabolism: 5, 4
- TCA cycle: 5, 10
- Sulfur metabolism: 5, 3
- 4 hydroxyphenylacetate catabolism: 5, 1
- Galactose metabolism: 5, 4
- Glyoxylate Metabolism: 5, 3
- Xylan Metabolism: 5, 4
- Vitamins and Cofactor Biosynthesis: 5, 3
- Anaplerotic Reactions: 5, 5
- NAD Metabolism: 5, 3
- Nucleotides and nucleic acids: 4, 3
- Stickland Reaction: 4, 3
- Alginate biosynthesis: 4, 2
- Heavy Metal Tolerance: 4, 3
- Membrane bioenergetics: 4, 4
- Sterol Biosynthesis: 4, 1
- Fatty acid synthesis: 4, 8
- Amino acid metabolism: Valine, Leucine and Isoleucine biosynthesis: 3, 3
- Riboflavin metabolism: 3, 4
- Thiamine metabolism: 3, 2
- Other Amino Acid Metabolism: 3, 2
- Nicotinate and nicotinamide metabolism: 3, 3
- Glyoxylate and dicarboxylate metabolism: 3, 5
- One carbon pool by folate: 3, 4
- Pyrimidine catabolism: 3, 3
- Oxidoreduction of electron transfer metabolites: 3, 4
- Terpenoid backbone biosynthesis: 3, 3
- Mannan Metabolism: 3, 1
- Inositol phosphate metabolism: 3, 3
- Pantothenate and CoA biosynthesis: 2, 2
- Ubiquinone and other terpenoid-quinone biosynthesis: 2, 2
- Benzoate degradation: 2, 1
- Pentose and glucuronate interconversions: 2, 2
- aminophosphonate metabolism: 2, 3
- Phosphonate and phosphinate metabolism: 2, 2
- Coenzymes and prosthetic groups: 2, 2
- Purine metabolism (De novo): 2, 2
- Phenylalanine, tyrosine and tryptophan biosynthesis: 2, 3
- beta-Alanine metabolism: 2, 2
- ROS Detoxification: 2, 2
- Photosynthesis: 2, 2
- Glucan Metabolism: 2, 2
- Glutathione metabolism: 2, 2
- Nitrite metabolism: 2, 2
- Tyrosine metabolism: 2, 1
- Channel-type facilitator: 2, 4
- Cell Wall/Membrane/Envelope Metabolism: 2, 2
- Biomass and maintenance functions: 2, 2
- Gluconeogenesis: 2, 1
- Vitamin B6 metabolism: 2, 1
- Inorganic polyphosphates metabolism: 2, 1
- Aminosugar metabolism: 2, 5
- 1 2 Propanediol Catabolism: 1, 0
- Alternate Carbon: 1, 1
- Alternate Carbon, Butanediol Metabolism: 1, 2
- Amino acid metabolism: Cysteine and Methionine metabolism: 1, 1
- IMP Biosynthesis: 1, 2
- Glycerolipid metabolism: 1, 3
- Urea cycle/amino group metabolism: 1, 1
- Alanine, aspartate and glutamate metabolism: 1, 1
- Cell Envelope Biosynthesis, Cellulose Metabolism: 1, 1
- Alternate Carbon and Nitrogen source, Nucleotide Metabolism: 1, 0
- Other function: 1, 1
- Alternate Carbon and Nitrogen source, D Amino acids Metabolism: 1, 0
- Pyrimidine Biosynthesis: 1, 1
- Alternate Carbon, Ascorbate and Aldarate Metabolism: 1, 1
- Methionine Salvage: 1, 0
- Energy Metabolism: 1, 2
- Methane metabolism: 1, 2
- Phosphate and sulfur: 1, 0
- Cholesterol metabolism: 1, 3
- Lysine degradation: 1, 0
- Vitamin B12 and protoheme metabolism: 1, 1
- Putative Transporters: 1, 0
- Photorespiration/Glyoxylate Degredation: 1, 1
- Calvin cycle/Pentose phosphate pathway: 1, 1
- Hydrogen production: 1, 2
- Teichoic acid biosynthesis: 1, 1
- Sulfite metabolism: 1, 0
- Citrate cycle (TCA cycle): 1, 1
- Fatty acid elongation: 1, 5
- L-alpha-aminoadipic acid (L-AAA) biosynthesis: 1, 0
- Laminarine Metabolism: 1, 2
- Membrane Metabolism: 1, 1
- Cofactor and Prosthetic Group Biosynthesis, Terpenoid backbone biosynthesis: 1, 1
- Cofactor biosynthesis: Folate biosynthesis: 1, 2
- Respiratory chain: 1, 6
- Other: 1, 0
- Aromatic Acid Breakdown: 1, 1
- Phenylalanine metabolism: 1, 0
- Aromatic Compounds Degradation, Phenylacetyl CoA Catabolom: 1, 0
- CoA Biosynthesis: 1, 1
- Translation: 1, 2
- Pyridoxine Metabolism: 1, 1
- Raffinose Metabolism: 1, 1
- Glycogen and sucrose metabolism: 1, 1
- FUM transport: 1, 1
- Thiamin Biosynthesis: 1, 1
- Tryptophan metabolism: 1, 4
- Amino sugar and nucleotide sugar metabolism: 1, 1

Biomass reaction Biomass reaction: 0.000223 10-Formyltetrahydrofolate + 0.513689 L-Alanine + 0.000223 S-Adenosyl-L-methionine + 0.295792 L-Arginine + 0.241055 L-Asparagine + 0.241055 L-Aspartate + 54.1248 ATP + 0.005205 Calcium + 0.005205 Chloride + 0.000576 Coenzyme A + 0.0001 Co2+ + 0.133508 CTP + 0.000709 Copper + 0.09158 L-Cysteine + 0.026166 DATP + 0.027017 DCTP + 0.027017 DGTP + 0.026166 DTTP + 0.000223 Flavin adenine dinucleotide oxidized + 0.006715 Fe2+ + 0.007808 Iron (Fe3+) + 0.26316 L-Glutamine + 0.26316 L-Glutamate + 0.612638 Glycine + 0.215096 GTP + 48.6015 H2O + 0.094738 L-Histidine + 0.290529 L-Isoleucine + 0.195193 Potassium + 0.450531 L-Leucine + 0.343161 L-Lysine + 0.153686 L-Methionine + 0.008675 Magnesium + 0.000223 5,10-Methylenetetrahydrofolate + 0.000691 Manganese + 0.0001 Menaquinol 8 + 0.001831 Nicotinamide adenine dinucleotide + 0.000447 Nicotinamide adenine dinucleotide phosphate + 0.185265 L-Phenylalanine + 0.221055 L-Proline + 0.000223 Pyridoxal 5'-phosphate + 0.000223 Riboflavin C17H20N4O6 + 0.215792 L-Serine + 0.004338 Sulfate + 0.000223 5,6,7,8-Tetrahydrofolate + 0.000223 Thiamine diphosphate + 0.253687 L-Threonine + 0.056843 L-Tryptophan + 0.137896 L-Tyrosine + 0.1 Undecaprenyl-diphospho-N-acetylmuramoyl-(N-acetylglucosamine)-L-ala-D-glu-meso-2,6-diaminopimeloyl-D-ala-D-ala + 0.144104 UTP + 0.423162 L-Valine + 0.000341 Zinc => 53.95 ADP + 53.95 H+ + 53.9457 Phosphate + 0.773903 Diphosphate